Tryptophan metabolism in Streptomyces sp. SirexAA-E
Subsystem of Path2Models BMID000000141675, a genome-scale metabolic model of Streptomyces sp. SirexAA-E. It holds 18 reactions and 33 genes.
The model assigns no subsystems; reactions are grouped by the KEGG pathway of their KEGG reaction, so a group may be only a fragment of its pathway. Arrows are two-way because the pipeline did not curate directions.

1. (S)-3-Hydroxybutanoyl-CoA hydro-lyase (MNXR1863_i), EC 4.2.1.-, 4.2.1.116, 4.2.1.17, 4.2.1.55
   H2O + crotonoyl-CoA(4-) <-> (S)-3-hydroxybutanoyl-CoA(4-)  (intracellular)
   Genes: SACTE_3822 or SACTE_5896 or SACTE_6447
   KEGG R03026

2. (S)-3-Hydroxybutanoyl-CoA:NAD+ oxidoreductase (MNXR2899_i), EC 1.1.1.157, 1.1.1.211, 1.1.1.35
   H(+) + NADH(2-) + acetoacetyl-CoA(4-) <-> (S)-3-hydroxybutanoyl-CoA(4-) + NAD(+)  (intracellular)
   Genes: SACTE_5896 or SACTE_1003 or SACTE_4577 or SACTE_5353 or SACTE_5664
   KEGG R01975

3. 2-oxoadipate dehydrogenase complex (MNXR103_i), EC 1.2.1.52, 1.2.4.2, 1.8.1.4, 2.3.1.61
   CoA + 2-oxoadipate(2-) + NAD(+) <-> NADH(2-) + CO(2) + glutaryl-CoA(5-)  (intracellular)
   Genes: SACTE_4509
   KEGG R01933

4. Glutaryl-CoA:(acceptor) 2,3-oxidoreductase (decarboxylating) (MNXR58248_i), EC 1.3.8.6, 1.3.99.7
   CO(2) + crotonoyl-CoA(4-) + a reduced electron-transfer flavoprotein <-> Electron-transferring flavoprotein + glutaryl-CoA(5-)  (intracellular)
   Genes: SACTE_1179
   KEGG R02488

5. 2-Amino-3-carboxymuconate semialdehyde carboxy-lyase (MNXR55825_i), EC 4.1.1.45
   2 H(+) + cis,cis-2-amino-3-(3-oxoprop-1-enyl)but-2-enedioate <-> CO(2) + 2-aminomuconic 6-semialdehyde  (intracellular)
   Genes: SACTE_4110 or MetaCyc_GHMW_4183_MONOMER
   KEGG R04323

6. 2-Aminomuconate semialdehyde:NAD+ 6-oxidoreductase (MNXR30698_i), EC 1.2.1.32
   H2O + 2-aminomuconic 6-semialdehyde + NAD(+) <-> 2 H(+) + NADH(2-) + 2-Aminomuconate  (intracellular)
   Genes: SACTE_4117 or MetaCyc_GHMW_4190_MONOMER
   KEGG R03889

7. 2-aminomuconate aminohydrolase (MNXR56512_i), EC 3.5.99.5
   H(+) + H2O + 2-Aminomuconate <-> H(+) + NH4(+) + (3E)-2-oxohex-3-enedioate  (intracellular)
   Genes: SACTE_4112 or MetaCyc_GHMW_4185_MONOMER
   KEGG R03887

8. Indole-3-acetamide amidohydrolase (MNXR55042_i), EC 3.5.1.4
   H2O + indole-3-acetamide <-> NH4(+) + indole-3-acetate  (intracellular)
   Genes: SACTE_0111 or SACTE_3343 or SACTE_5618
   KEGG R03096

9. L-tryptophan:oxygen 2-oxidoreductase (decarboxylating) (MNXR7538_i), EC 1.13.12.3
   dioxygen + L-tryptophan zwitterion <-> CO(2) + H2O + indole-3-acetamide  (intracellular)
   Genes: SACTE_0868
   KEGG R00679

10. Acetyl-CoA:acetyl-CoA C-acetyltransferase (MNXR341_i), EC 2.3.1.16, 2.3.1.9
   CoA + acetoacetyl-CoA(4-) <-> 2 acetyl-CoA(4-)  (intracellular)
   Genes: SACTE_2544 or SACTE_2706 or SACTE_4591 or SACTE_5357 or SACTE_5895
   KEGG R00238

11. R02670 (MNXR46091_i), EC 1.11.1.21, 1.11.1.6
   2 H(+) + 2 hydrogen peroxide + 2 superoxide + Cinnavalininate <-> 2 3-hydroxyanthranilate + 4 dioxygen  (intracellular)
   Genes: SACTE_0425 or SACTE_4439 or SACTE_5446 or SACTE_6051
   KEGG R02670

12. 3-Hydroxyanthranilate:oxygen 3,4-oxidoreductase (decyclizing) (MNXR153_i), EC 1.13.11.6
   H(+) + cis,cis-2-amino-3-(3-oxoprop-1-enyl)but-2-enedioate <-> 3-hydroxyanthranilate + dioxygen  (intracellular)
   Genes: SACTE_4111 or MetaCyc_GHMW_4184_MONOMER
   KEGG R02665

13. 3-Hydroxy-L-kynurenine hydrolase (MNXR2978_i), EC 3.7.1.3
   H2O + 3-hydroxy-L-kynurenine zwitterion <-> H(+) + L-alanine zwitterion + 3-hydroxyanthranilate  (intracellular)
   Genes: SACTE_3073 or MetaCyc_GHMW_3118_MONOMER
   KEGG R02668

14. Formylkynurenine hydrolase (MNXR3226_i), EC 3.7.1.3
   H(+) + N-formylanthranilate + L-alanine zwitterion <-> N-formyl-L-kynurenine zwitterion + H2O  (intracellular)
   Genes: SACTE_3073
   KEGG R03936

15. L-tryptophan:oxygen 2,3-oxidoreductase (decyclizing) (MNXR5138_i), EC 1.13.11.11, 1.13.11.52
   dioxygen + L-tryptophan zwitterion <-> N-formyl-L-kynurenine zwitterion  (intracellular)
   Genes: SACTE_3074
   KEGG R00678

16. L-Kynurenine hydrolase (MNXR3184_i), EC 3.7.1.3
   H2O + L-kynurenine zwitterion <-> H(+) + anthranilate + L-alanine zwitterion  (intracellular)
   Genes: SACTE_3073 or MetaCyc_GHMW_3118_MONOMER
   KEGG R00987

17. L-Kynurenine,NADPH:oxygen oxidoreductase (3-hydroxylating) (MNXR3185_i), EC 1.14.13.9
   H2O + NADP(+) + 3-hydroxy-L-kynurenine zwitterion <-> H(+) + L-kynurenine zwitterion + dioxygen + NADPH  (intracellular)
   KEGG R01960

18. R04293 (MNXR4558_i)
   H2O + quinolinate(2-) <-> cis,cis-2-amino-3-(3-oxoprop-1-enyl)but-2-enedioate  (intracellular)
   KEGG R04293